Cardiolipin Biosynthesis CL(i-13:0/i-24:0/i-12:0/i-17:0) (SMP0060620, PW061570)

Organism: Homo sapiens
Category: Disease

Summary
Cardiolipin (CL) is an important component of the inner mitochondrial membrane where it constitutes about 20% of the total lipid composition. It is essential for the optimal function of numerous enzymes that are involved in mitochondrial energy metabolism. (Wikipedia) Cardiolipin biosynthesis occurs mainly in the mitochondria, but there also exists an alternative synthesis route for CDP-diacylglycerol that takes place in the endoplasmic reticulum. This second route may supplement this pathway. All membrane-localized enzymes are coloured dark green in the image. First, dihydroxyacetone phosphate (or glycerone phosphate) from glycolysis is used by the cytosolic enzyme glycerol-3-phosphate dehydrogenase [NAD(+)] to synthesize sn-glycerol 3-phosphate. Second, the mitochondrial outer membrane enzyme glycerol-3-phosphate acyltransferase esterifies an acyl-group to the sn-1 position of sn-glycerol 3-phosphate to form 1-acyl-sn-glycerol 3-phosphate (lysophosphatidic acid or LPA). Third, the enzyme 1-acyl-sn-glycerol-3-phosphate acyltransferase converts LPA into phosphatidic acid (PA or 1,2-diacyl-sn-glycerol 3-phosphate) by esterifying an acyl-group to the sn-2 position of the glycerol backbone. PA is then transferred to the inner mitochondrial membrane to continue cardiolipin synthesis. Fourth, magnesium-dependent phosphatidate cytidylyltransferase catalyzes the conversion of PA into CDP-diacylglycerol. Fifth, CDP-diacylglycerol--glycerol-3-phosphate 3-phosphatidyltransferase synthesizes phosphatidylglycerophosphate (PGP). Sixth, phosphatidylglycerophosphatase and protein-tyrosine phosphatase dephosphorylates PGP to form phosphatidylglycerol (PG). Last, cardiolipin synthase catalyzes the synthesis of cardiolipin by transferring a phosphatidyl group from a second CDP-diacylglycerol to PG. It requires a divalent metal cation cofactor. Newly synthesized cardiolipins undergo remodeling, a process carried out by the enzyme tafazzin. A mutated tafazzin gene disrupts this post-synthetic remodeling and causes Barth syndrome (BTHS), an X-linked human disease (PMID: 16973164). BTHS patients seem to lack acyl specificity and consequently, many potential cardiolipin species can exist (PMID: 16226238).

Proteins
Phosphatidate cytidylyltransferase 2 (CDS2, O95674); Cardiolipin synthase (CRLS1, Q9UJA2); CDP-diacylglycerol--glycerol-3-phosphate 3-phosphatidyltransferase, mitochondrial (PGS1, Q32NB8); Glycerol-3-phosphate acyltransferase 1, mitochondrial (GPAM, Q9HCL2); Glycerol-3-phosphate dehydrogenase [NAD(+)], cytoplasmic (GPD1, P21695); Phosphatidylglycerophosphatase and protein-tyrosine phosphatase 1 (PTPMT1, Q8WUK0); 1-acyl-sn-glycerol-3-phosphate acyltransferase epsilon (AGPAT5, Q9NUQ2)

Metabolites
CDP-DG(i-12:0/i-17:0); CDP-DG(i-13:0/i-24:0); CL(i-13:0/i-24:0/i-12:0/i-17:0); Coenzyme A; Cytidine monophosphate; Cytidine triphosphate; Dihydroxyacetone phosphate; Glycerol 3-phosphate; Hydrogen Ion; Isotetracosanoyl-CoA; Isotridecanoyl-CoA; LPA(i-13:0/0:0); NAD; NADH; PA(i-13:0/i-24:0); PG(i-13:0/i-24:0); PGP(i-13:0/i-24:0); Phosphate; Pyrophosphate; Water

Steps
1. NADH + Dihydroxyacetone phosphate + Hydrogen Ion => NAD + Glycerol 3-phosphate; catalysed by Glycerol-3-phosphate dehydrogenase [NAD(+)], cytoplasmic (GPD1)
2. Isotridecanoyl-CoA + Glycerol 3-phosphate => Coenzyme A + LPA(i-13:0/0:0); catalysed by Glycerol-3-phosphate acyltransferase 1, mitochondrial (GPAM)
3. Isotetracosanoyl-CoA + LPA(i-13:0/0:0) => Coenzyme A + PA(i-13:0/i-24:0); catalysed by 1-acyl-sn-glycerol-3-phosphate acyltransferase epsilon (AGPAT5)
4. Cytidine triphosphate + PA(i-13:0/i-24:0) => CDP-DG(i-13:0/i-24:0) + Pyrophosphate; catalysed by Phosphatidate cytidylyltransferase 2 (CDS2); EC 2.7.7.41
5. CDP-DG(i-13:0/i-24:0) + Glycerol 3-phosphate => Cytidine monophosphate + PGP(i-13:0/i-24:0); catalysed by CDP-diacylglycerol--glycerol-3-phosphate 3-phosphatidyltransferase, mitochondrial (PGS1); EC 2.7.8.5
6. Water + PGP(i-13:0/i-24:0) => PG(i-13:0/i-24:0) + Phosphate; catalysed by Phosphatidylglycerophosphatase and protein-tyrosine phosphatase 1 (PTPMT1)
7. CDP-DG(i-12:0/i-17:0) + PG(i-13:0/i-24:0) => Cytidine monophosphate + CL(i-13:0/i-24:0/i-12:0/i-17:0); catalysed by Cardiolipin synthase (CRLS1)

Linked pathways
Glycolysis via Dihydroxyacetone phosphate

References
PMID 16678169, PMID 21173190, PMID 22409430, PMID 18238778, PMID 16460752, PMID 24549054, PMID 7772607, PMID 14702039, PMID 17974005